One subsystem of KB18 (AGStecher/OMM12-Resource), a genome-scale metabolic model of Acutalibacter muris: 14 reactions and 2 genes.

1. citrate hydroxymutase, EC 4.2.1.3, 4.2.1.4
   Citrate <-> Isocitrate  (cytosol)
   Genes: QQR29355_1
   KEGG R01324; MetaNetX MNXR95384

2. Isocitrate:NADP+ oxidoreductase (decarboxylating), EC 1.1.1.42
   NADP + Isocitrate -> CO2 + 2-Oxoglutarate + NADPH  (cytosol)
   Genes: QQR29354_1
   KEGG R00267; MetaNetX MNXR100781

3. Isocitrate:NADP+ oxidoreductase (decarboxylating), EC 1.1.1.42
   NADP + Isocitrate <-> H+ + NADPH + Oxalosuccinate  (cytosol)
   Genes: QQR29354_1
   KEGG R01899; MetaNetX MNXR105340

4. oxalosuccinate carboxy-lyase (2-oxoglutarate-forming), EC 1.1.1.42
   H+ + Oxalosuccinate -> CO2 + 2-Oxoglutarate  (cytosol)
   Genes: QQR29354_1
   KEGG R00268; MetaNetX MNXR105305

5. Isocitrate:NADP+ oxidoreductase, EC 1.1.1.42
   NADP + D-threo-Isocitric acid <-> H+ + NADPH + Oxalosuccinate  (cytosol)
   Genes: QQR29354_1

6. Isocitrate:NADP+ oxidoreductase, EC 1.1.1.42
   NADP + D-erythro-Isocitric acid <-> H+ + NADPH + Oxalosuccinate  (cytosol)
   Genes: QQR29354_1

7. isocitrate hydro-lyase (cis-aconitate-forming), EC 4.2.1.3, 4.2.1.4
   Isocitrate <-> H2O + cis-Aconitate  (cytosol)
   Genes: QQR29355_1
   KEGG R01900; MetaNetX MNXR95387

8. citrate hydro-lyase (cis-aconitate-forming), EC 4.2.1.3, 4.2.1.4
   Citrate <-> H2O + cis-Aconitate  (cytosol)
   Genes: QQR29355_1
   KEGG R01325; MetaNetX MNXR95386

9. isocitrate hydro-lyase (cis-aconitate-forming), EC 4.2.1.3, 4.2.1.4
   D-threo-Isocitric acid <-> H2O + cis-Aconitate  (cytosol)
   Genes: QQR29355_1

10. isocitrate hydro-lyase (cis-aconitate-forming), EC 4.2.1.3, 4.2.1.4
   D-erythro-Isocitric acid <-> H2O + cis-Aconitate  (cytosol)
   Genes: QQR29355_1

11. citrate hydroxymutase, EC 4.2.1.3, 4.2.1.4
   Citrate <-> D-threo-Isocitric acid  (cytosol)
   Genes: QQR29355_1

12. Isocitrate:NADP+ oxidoreductase (decarboxylating), EC 1.1.1.42
   NADP + D-threo-Isocitric acid -> CO2 + 2-Oxoglutarate + NADPH  (cytosol)
   Genes: QQR29354_1

13. citrate hydroxymutase, EC 4.2.1.3, 4.2.1.4
   Citrate <-> D-erythro-Isocitric acid  (cytosol)
   Genes: QQR29355_1

14. Isocitrate:NADP+ oxidoreductase (decarboxylating), EC 1.1.1.42
   NADP + D-erythro-Isocitric acid -> CO2 + 2-Oxoglutarate + NADPH  (cytosol)
   Genes: QQR29354_1

Genes: QQR29354_1, QQR29355_1

Subsystem: partial TCA cycle (obligate autotrophs)